Quek2008 - Genome-scale metabolic network of Mus musculus (ankueken/network_reduction_by_balanced_complexes): Inositol phosphate metabolism
Organism: an organism or community that the file does not name
34 reactions.
The model file names no subsystems; reactions are grouped by the subsystem or pathway that their identifiers have in BiGG, VMH, KEGG or MetaCyc, so a group may be only a fragment of its pathway.

- H2O + 1L-myo-Inositol 1-phosphate → myo-Inositol in the cytosol. myo-Inositol 1-phosphate phosphahydrolase, no gene assigned.
- myo-Inositol + CDP-diacylglycerol → CMP + 1-Phosphatidyl-D-myo-inositol in the cytosol. CDPdiacylglycerol:myo-inositol 3-phosphatidyltransferase, no gene assigned.
- ATP + 1-Phosphatidyl-D-myo-inositol → ADP + 1-Phosphatidyl-1D-myo-inositol 4-phosphate in the cytosol. ATP:1-Phosphatidyl-1D-myo-inositol 4-phosphotransferase, no gene assigned.
- ATP + 1-Phosphatidyl-1D-myo-inositol 4-phosphate → ADP + 1-Phosphatidyl-D-myo-inositol 4,5-bisphosphate in the cytosol. ATP:1-phosphatidyl-1D-myo-inositol-4-phosphate 5-phosphotransferase, no gene assigned.
- H2O + 1-Phosphatidyl-D-myo-inositol 4,5-bisphosphate → 1,2-Diacyl-sn-glycerol + D-myo-Inositol 1,4,5-trisphosphate in the cytosol. 1-Phosphatidyl-1D-myo-inositol-4,5-bisphosphate, no gene assigned.
- 1,2-Diacyl-sn-glycerol + D-myo-Inositol 1,4,5-trisphosphate → H2O + 1-Phosphatidyl-D-myo-inositol 4,5-bisphosphate in the cytosol. 1-Phosphatidyl-1D-myo-inositol-4,5-bisphosphate, no gene assigned.
- H2O + 1-Phosphatidyl-D-myo-inositol 4,5-bisphosphate → 1-Phosphatidyl-1D-myo-inositol 4-phosphate in the cytosol. Phosphatidyl-myo-inositol-4,5-bisphosphate 4-phosphohydrolase, no gene assigned.
- ADP + 1-Phosphatidyl-1D-myo-inositol 4-phosphate → ATP + 1-Phosphatidyl-D-myo-inositol in the cytosol. ATP:1-Phosphatidyl-1D-myo-inositol 4-phosphotransferase, no gene assigned.
- CMP + 1-Phosphatidyl-D-myo-inositol → myo-Inositol + CDP-diacylglycerol in the cytosol. CDPdiacylglycerol:myo-inositol 3-phosphatidyltransferase, no gene assigned.
- myo-Inositol → H2O + 1L-myo-Inositol 1-phosphate in the cytosol. myo-Inositol 1-phosphate phosphahydrolase, no gene assigned.
- myo-Inositol → H2O + myo-Inositol 4-phosphate in the cytosol. myo-Inositol 4-phosphate phosphahydrolase, no gene assigned.
- H2O + myo-Inositol 4-phosphate → myo-Inositol in the cytosol. myo-Inositol 4-phosphate phosphahydrolase, no gene assigned.
- myo-Inositol 4-phosphate → H2O + 1D-myo-Inositol 1,4-bisphosphate in the cytosol. D-myo-Inositol-1,4-bisphosphate 1-phosphohydrolase, no gene assigned.
- H2O + 1D-myo-Inositol 1,4-bisphosphate → myo-Inositol 4-phosphate in the cytosol. D-myo-Inositol-1,4-bisphosphate 1-phosphohydrolase, no gene assigned.
- 1D-myo-Inositol 1,4-bisphosphate → H2O + D-myo-Inositol 1,4,5-trisphosphate in the cytosol. D-myo-Inositol-1,4,5-trisphosphate 5-phosphohydrolase, no gene assigned.
- H2O + D-myo-Inositol 1,4,5-trisphosphate → 1D-myo-Inositol 1,4-bisphosphate in the cytosol. D-myo-Inositol-1,4,5-trisphosphate 5-phosphohydrolase, no gene assigned.
- ATP + D-myo-Inositol 1,4,5-trisphosphate → ADP + 1D-myo-Inositol 1,3,4,5-tetrakisphosphate in the cytosol. ATP:1D-myo-inositol-1,4,5-trisphosphate 3-phosphotransferase, no gene assigned.
- H2O + 1D-myo-Inositol 1,3,4,5-tetrakisphosphate → 1D-myo-Inositol 1,3,4-trisphosphate in the cytosol. D-myo-Inositol 1,3,4,5-tetrakisphosphate 5-phosphohydrolase, no gene assigned.
- H2O + 1D-myo-Inositol 1,3,4-trisphosphate → D-myo-Inositol 3,4-bisphosphate in the cytosol. D-myo-Inositol 1,3,4-trisphosphate 1-phosphohydrolase, no gene assigned.
- H2O + D-myo-Inositol 3,4-bisphosphate → 1D-myo-Inositol 3-phosphate in the cytosol. D-myo-Inositol-3,4-bisphosphate 4-phosphohydrolase, no gene assigned.
- 1D-myo-Inositol 3-phosphate → H2O + D-myo-Inositol 3,4-bisphosphate in the cytosol. D-myo-Inositol-3,4-bisphosphate 4-phosphohydrolase, no gene assigned.
- D-myo-Inositol 3,4-bisphosphate → H2O + 1D-myo-Inositol 1,3,4-trisphosphate in the cytosol. D-myo-Inositol 1,3,4-trisphosphate 1-phosphohydrolase, no gene assigned.
- ATP + 1D-myo-Inositol 1,3,4-trisphosphate → ADP + 1D-myo-Inositol 1,3,4,5-tetrakisphosphate in the cytosol. ATP:1D-myo-inositol-1,3,4-trisphosphate 5-phosphotransferase, no gene assigned.
- H2O + 1D-myo-Inositol 1,3,4,5-tetrakisphosphate → D-myo-Inositol 1,4,5-trisphosphate in the cytosol. D-myo-Inositol 1,3,4,5-tetrakisphosphate 3-phosphohydrolase, no gene assigned.
- D-myo-Inositol 1,4,5-trisphosphate → H2O + 1D-myo-Inositol 1,3,4,5-tetrakisphosphate in the cytosol. D-myo-Inositol 1,3,4,5-tetrakisphosphate 3-phosphohydrolase, no gene assigned.
- ADP + 1D-myo-Inositol 1,3,4,5-tetrakisphosphate → ATP + 1D-myo-Inositol 1,3,4-trisphosphate in the cytosol. ATP:1D-myo-inositol-1,3,4-trisphosphate 5-phosphotransferase, no gene assigned.
- 1D-myo-Inositol 1,3,4-trisphosphate → H2O + 1D-myo-Inositol 1,3,4,5-tetrakisphosphate in the cytosol. D-myo-Inositol 1,3,4,5-tetrakisphosphate 5-phosphohydrolase, no gene assigned.
- ADP + 1D-myo-Inositol 1,3,4,5-tetrakisphosphate → ATP + D-myo-Inositol 1,4,5-trisphosphate in the cytosol. ATP:1D-myo-inositol-1,4,5-trisphosphate 3-phosphotransferase, no gene assigned.
- 1-Phosphatidyl-1D-myo-inositol 4-phosphate → H2O + 1-Phosphatidyl-D-myo-inositol 4,5-bisphosphate in the cytosol. Phosphatidyl-myo-inositol-4,5-bisphosphate 4-phosphohydrolase, no gene assigned.
- ATP + 1-Phosphatidyl-D-myo-inositol 4,5-bisphosphate → ADP + Phosphatidylinositol-3,4,5-trisphosphate in the cytosol. ATP:1-phosphatidyl-1D-myo-inositol-4,5-bisphosphate, no gene assigned.
- H2O + Phosphatidylinositol-3,4,5-trisphosphate → 1-Phosphatidyl-D-myo-inositol 4,5-bisphosphate in the cytosol. Phosphatidylinositol-3,4,5-trisphosphate 3-phosphohydrolase, no gene assigned.
- ADP + 1-Phosphatidyl-D-myo-inositol 4,5-bisphosphate → ATP + 1-Phosphatidyl-1D-myo-inositol 4-phosphate in the cytosol. ATP:1-phosphatidyl-1D-myo-inositol-4-phosphate 5-phosphotransferase, no gene assigned.
- 1-Phosphatidyl-D-myo-inositol 4,5-bisphosphate → H2O + Phosphatidylinositol-3,4,5-trisphosphate in the cytosol. Phosphatidylinositol-3,4,5-trisphosphate 3-phosphohydrolase, no gene assigned.
- ADP + Phosphatidylinositol-3,4,5-trisphosphate → ATP + 1-Phosphatidyl-D-myo-inositol 4,5-bisphosphate in the cytosol. ATP:1-phosphatidyl-1D-myo-inositol-4,5-bisphosphate, no gene assigned.